One subsystem of Gut microbiome atlas model msp_0196, a genome-scale metabolic model of Alistipes shahii (metagenomic species pangenome msp_0196): 8 reactions.
The model file names no subsystems; reactions are grouped by the subsystem or pathway that their identifiers have in BiGG, VMH, KEGG or MetaCyc, so a group may be only a fragment of its pathway.

reaction | equation | compartment | EC | gene rule | PMID
hydrogen-peroxide:hydrogen-peroxide oxidoreductase | 2 H2O2 → 2 H2O + O2 | cytosol | 1.11.1.6 | - | -
4-Hydroxy-2-oxoglutarate glyoxylate-lyase | 4-Hydroxy-2-oxoglutarate → Pyruvate + Glyoxalate | cytosol | 4.1.3.16, 4.1.1.3, 4.1.2.14 | - | -
Glycolate:NAD+ oxidoreductase | NADH + Glyoxalate + H+ → NAD + Glycolate | cytosol | 1.1.1.26, 1.1.1.29 | - | -
(S)-2-Hydroxy-acid:oxygen 2-oxidoreductase | O2 + Glycolate → H2O2 + Glyoxalate | cytosol | 1.1.3.15 | - | -
glycine synthase | NAD + Glycine + Tetrahydrofolate ⇌ NADH + CO2 + NH3 + 5-10-Methylenetetrahydrofolate | cytosol | 2.1.2.10 | - | -
glycolaldehyde:NAD+ oxidoreductase | H2O + NAD + Glycolaldehyde → NADH + 2 H+ + Glycolate | cytosol | 1.2.1.21 | - | -
2-Phosphoglycolate phosphohydrolase | H2O + 2-Phosphoglycolate → Phosphate + H+ + Glycolate | cytosol | 3.1.3.18 | - | -
Hydroxypyruvate ketol-isomerase | Hydroxypyruvate ⇌ Tartronate semialdehyde | cytosol | 5.3.1.22 | - | -

Subsystem: Glyoxylate and dicarboxylate metabolism